ST31246_grampos_2022gapclosed (jeremymchacon/comets_protocols): Fructose and mannose metabolism
Organism: an organism or community that the file does not name
3 reactions and 8 genes.
The model file names no subsystems; reactions are grouped by the subsystem or pathway that their identifiers have in BiGG, VMH, KEGG or MetaCyc, so a group may be only a fragment of its pathway.

- D-Fructose 1-phosphate <-> Dihydroxyacetone phosphate + D-Glyceraldehyde in the cytosol. D Fructose 1 phosphate D glyceraldehyde 3 phosphate lyase (EC 4.1.2.13), encoded by G_ST2698415825 or ST2698416041.
- GTP + H+ + D-Mannose 1-phosphate -> GDP-D-mannose + Diphosphate in the cytosol. Mannose 1 phosphate guanylyltransferase (EC 2.7.7.13), encoded by G_ST2698411191 or ST2698412667 or ST2698413133 or ST2698415214.
- NAD+ + D-Sorbitol -> D-Fructose + H+ + NADH in the cytosol. D sorbitol dehydrogenase  D fructose producing (EC 1.1.1.15), encoded by G_ST2698414023 or ST2698414622.